Porphyrin and chlorophyll metabolism in an organism or community that the file does not name
Subsystem of acIB-AMD-7 (celawson87/reverseEcology), a genome-scale metabolic model of an organism or community that the file does not name. It holds 4 reactions and 5 genes.
The model file names no subsystems; reactions are grouped by the subsystem or pathway that their identifiers have in BiGG, VMH, KEGG or MetaCyc, so a group may be only a fragment of its pathway.

1. (S)-4-Amino-5-oxopentanoate 4,5-aminomutase (rxn01629_c), EC 5.4.3.8
   5-Aminolevulinate <-> L-Glutamate1-semialdehyde  (cytosol)
   Genes: acIB-AMD-7_CDS_1105

2. Heme O synthase (rxn08707_c), EC 2.5.1.-
   H2O + Heme + Farnesyldiphosphate <-> PPi + hemeO  (cytosol)
   Genes: acIB-AMD-7_CDS_1508 or acIB-AMD-7_CDS_1451

3. L-Glutamate:tRNA(Glu) ligase (AMP-forming) (rxn06937_c), EC 6.1.1.17, 6.1.1.24
   ATP + L-Glutamate + H+ + tRNA-Glu -> PPi + AMP + L-Glutamyl-tRNA-Glu  (cytosol)
   Genes: acIB-AMD-7_CDS_1830

4. Coproporphyrinogen:oxygen oxidoreductase(decarboxylating) (rxn02303_c), EC 1.3.3.3
   O2 + 2 H+ + CoproporphyrinogenIII <-> 2 H2O + 2 CO2 + ProtoporphyrinogenIX  (cytosol)
   Genes: acIB-AMD-7_CDS_1136

Genes: acIB-AMD-7_CDS_1105, acIB-AMD-7_CDS_1508, acIB-AMD-7_CDS_1451, acIB-AMD-7_CDS_1830, acIB-AMD-7_CDS_1136